PC (cumbof/muODE): L-aspartate degradation I
Organism: an organism or community that the file does not name
7 reactions and 1 gene.

- 2-Oxoglutarate + L-Aspartate <=> L-Glutamate + Oxaloacetate in the cytosol. L-Aspartate:2-oxoglutarate aminotransferase (EC 2.6.1.1, 2.6.1.57, 2.6.1.27), encoded by CP102288_1_16.
- 2-Oxoglutarate + L-Phenylalanine <=> L-Glutamate + Phenylpyruvate in the cytosol. L-Phenylalanine:2-oxoglutarate aminotransferase (EC 2.6.1.1, 2.6.1.57, 2.6.1.27), encoded by CP102288_1_16.
- 2-Oxoglutarate + L-Tyrosine <=> L-Glutamate + p-hydroxyphenylpyruvate in the cytosol. L-Tyrosine:2-oxoglutarate aminotransferase (EC 2.6.1.1, 2.6.1.57, 2.6.1.27), encoded by CP102288_1_16.
- 2-Oxoglutarate + L-Cysteine <=> L-Glutamate + Mercaptopyruvate in the cytosol. L-Cysteine:2-oxoglutarate aminotransferase (EC 2.6.1.1, 2.6.1.57, 2.6.1.27), encoded by CP102288_1_16.
- 2-Oxoglutarate + L-Cysteate <=> L-Glutamate + 3-Sulfopyruvate in the cytosol. L-Cysteate:2-oxoglutarate aminotransferase (EC 2.6.1.1, 2.6.1.57, 2.6.1.27), encoded by CP102288_1_16.
- 2-Oxoglutarate + 3-Sulfinoalanine <=> L-Glutamate + 3-Sulfinopyruvate in the cytosol. 3-Sulfino-L-alanine:2-oxoglutarate aminotransferase (EC 2.6.1.1, 2.6.1.57, 2.6.1.27), encoded by CP102288_1_16.
- 2-Oxoglutarate + (2S,4R)-2-amino-4-hydroxypentanedioate <=> L-Glutamate + (2R)-2-hydroxy-4-oxopentanedioate in the cytosol. L-erythro-4-Hydroxyglutamate:2-oxoglutarate aminotransferase (EC 2.6.1.1, 2.6.1.57, 2.6.1.27), encoded by CP102288_1_16.